Reactions with no subsystem in an organism or community that the file does not name (part 6 of 12)
Subsystem of pairedModel_3B05_Kbase.sbml_6B07_Kbase (ashi198/FBA_analysis), a genome-scale metabolic model of an organism or community that the file does not name. It holds 2010 reactions.

821. L Glutamate 5 semialdehyde NAD plus oxidoreductase
   H2O + NAD + L Glutamate5 semialdehyde → 2 H plus + L Glutamate + NADH  (cytosol_0)
   Note: PROTEIN_ASSOCIATION:(3B05.fsa_assembly.RAST.CDS.600 or 3B05.fsa_assembly.RAST.CDS.599)

822. N succinyl L glutamate 5 semialdehyde NAD plus oxidoreductase
   H2O + NAD + N Succinyl L glutamate 5 semialdehyde → 2 H plus + NADH + N Succinyl L glutamate  (cytosol_0)
   Note: PROTEIN_ASSOCIATION:3B05.fsa_assembly.RAST.CDS.3151

823. Ferredoxin NADP plus oxidoreductase
   NADPH + 2 Oxidizedferredoxin → H plus + NADP + 2 Reducedferredoxin  (cytosol_0)
   Note: PROTEIN_ASSOCIATION:3B05.fsa_assembly.RAST.CDS.1574

824. hydroxypyruvate aldose ketose isomerase
   Hydroxypyruvate ⇌ Tartronate semialdehyde  (cytosol_0)
   Note: PROTEIN_ASSOCIATION:3B05.fsa_assembly.RAST.CDS.2268

825. Pantoate beta alanine ligase AMP forming
   ATP + beta Alanine + Pantoate → PPi + 2 H plus + AMP + PAN  (cytosol_0)
   Note: PROTEIN_ASSOCIATION:3B05.fsa_assembly.RAST.CDS.1446

826. ATP pantothenate 4 phosphotransferase
   ATP + PAN → H plus + ADP + 4 phosphopantothenate  (cytosol_0)
   Note: PROTEIN_ASSOCIATION:(3B05.fsa_assembly.RAST.CDS.1583 or 3B05.fsa_assembly.RAST.CDS.1482)

827. D arabinose 5 phosphate aldose ketose isomerase
   D Arabinose5 phosphate ⇌ D Ribulose5 phosphate  (cytosol_0)
   Note: PROTEIN_ASSOCIATION:(3B05.fsa_assembly.RAST.CDS.329 or 3B05.fsa_assembly.RAST.CDS.3040)

828. D erythrose 4 phosphate NAD plus oxidoreductase
   H2O + NAD + D Erythrose4 phosphate → 2 H plus + NADH + 4 Phosphoerythronate  (cytosol_0)
   Note: PROTEIN_ASSOCIATION:3B05.fsa_assembly.RAST.CDS.650

829. D glucose 6 phosphate aldose ketose isomerase
   D glucose 6 phosphate ⇌ D fructose 6 phosphate  (cytosol_0)
   Note: PROTEIN_ASSOCIATION:(3B05.fsa_assembly.RAST.CDS.138 or 3B05.fsa_assembly.RAST.CDS.1195)

830. D mannose 6 phosphate aldose ketose isomerase
   D mannose 6 phosphate ⇌ D fructose 6 phosphate  (cytosol_0)
   Note: PROTEIN_ASSOCIATION:3B05.fsa_assembly.RAST.CDS.145

831. D Glyceraldehyde NAD plus oxidoreductase
   H2O + NAD + D Glyceraldehyde → 2 H plus + NADH + Glycerate  (cytosol_0)
   Note: PROTEIN_ASSOCIATION:(3B05.fsa_assembly.RAST.CDS.1358 or 3B05.fsa_assembly.RAST.CDS.447)

832. ATP R glycerate 2 phosphotransferase
   ATP + Glycerate → H plus + ADP + 2 Phospho D glycerate  (cytosol_0)
   Note: PROTEIN_ASSOCIATION:3B05.fsa_assembly.RAST.CDS.891

833. 2 Phospho D glycerate 2 3 phosphomutase
   2 Phospho D glycerate ⇌ 3 Phosphoglycerate  (cytosol_0)
   Note: PROTEIN_ASSOCIATION:3B05.fsa_assembly.RAST.CDS.3404

834. ATP 3 phospho D glycerate 1 phosphotransferase
   ATP + 3 Phosphoglycerate ⇌ ADP + 1 3 Bisphospho D glycerate  (cytosol_0)
   Note: PROTEIN_ASSOCIATION:3B05.fsa_assembly.RAST.CDS.649

835. Chorismate pyruvatemutase
   Chorismate → Prephenate  (cytosol_0)
   Note: PROTEIN_ASSOCIATION:(3B05.fsa_assembly.RAST.CDS.177 or (3B05.fsa_assembly.RAST.CDS.177 or 3B05.fsa_assembly.RAST.CDS.2546))

836. Prephenate NAD plus oxidoreductasedecarboxylating
   NAD + Prephenate → NADH + CO2 + p hydroxyphenylpyruvate  (cytosol_0)
   Note: PROTEIN_ASSOCIATION:(3B05.fsa_assembly.RAST.CDS.2516 or 3B05.fsa_assembly.RAST.CDS.176)

837. chorismate pyruvate lyase 4 hydroxybenzoate forming
   Chorismate → Pyruvate + 4 Hydroxybenzoate  (cytosol_0)
   Note: PROTEIN_ASSOCIATION:3B05.fsa_assembly.RAST.CDS.1852

838. solanesyl diphosphate 4 hydroxybenzoate nonaprenyltransferase
   4 Hydroxybenzoate + Solanesyl diphosphate → PPi + H plus + Nonaprenyl 4 hydroxybenzoate  (cytosol_0)
   Note: PROTEIN_ASSOCIATION:3B05.fsa_assembly.RAST.CDS.1851

839. chorismate pyruvate lyase amino accepting anthranilate forming
   NH3 + Chorismate → H plus + H2O + Pyruvate + Anthranilate  (cytosol_0)
   Note: PROTEIN_ASSOCIATION:((3B05.fsa_assembly.RAST.CDS.237 or 3B05.fsa_assembly.RAST.CDS.729) and 3B05.fsa_assembly.RAST.CDS.730)

840. chorismate hydroxymutase
   Chorismate → Isochorismate  (cytosol_0)
   Note: PROTEIN_ASSOCIATION:Unknown

841. Isochorismate pyruvate hydrolase
   H2O + Isochorismate → Pyruvate + 2 3 Dihydroxy 2 3 dihydrobenzoate  (cytosol_0)
   Note: PROTEIN_ASSOCIATION:(3B05.fsa_assembly.RAST.CDS.1769 or 3B05.fsa_assembly.RAST.CDS.2490)

842. succinyl CoA L arginine N2 succinyltransferase
   L Arginine + Succinyl CoA → H plus + CoA + N2 Succinyl L arginine  (cytosol_0)
   Note: PROTEIN_ASSOCIATION:((3B05.fsa_assembly.RAST.CDS.3150 or 3B05.fsa_assembly.RAST.CDS.3154) or 3B05.fsa_assembly.RAST.CDS.3149)

843. Succinyl CoA 2 3 4 5 tetrahydropyridine 2 6 dicarboxylate N succinyltransferase
   H2O + Succinyl CoA + tetrahydrodipicolinate → CoA + N Succinyl L 2 amino 6 oxopimelate  (cytosol_0)
   Note: PROTEIN_ASSOCIATION:3B05.fsa_assembly.RAST.CDS.961

844. acetyl CoA enzyme N6 dihydrolipoyllysine S acetyltransferase
   CoA + S Acetyldihydrolipoamide → Acetyl CoA + Dihydrolipoamide  (cytosol_0)
   Note: PROTEIN_ASSOCIATION:3B05.fsa_assembly.RAST.CDS.162

845. D Fructose 1 6 bisphosphate 1 phosphohydrolase
   H2O + D fructose 1 6 bisphosphate → Phosphate + D fructose 6 phosphate  (cytosol_0)
   Note: PROTEIN_ASSOCIATION:3B05.fsa_assembly.RAST.CDS.3179

846. S 3 Hydroxyhexadecanoyl CoA hydro lyase
   S 3 Hydroxyhexadecanoyl CoA ⇌ H2O + 2E Hexadecenoyl CoA  (cytosol_0)
   Note: PROTEIN_ASSOCIATION:((3B05.fsa_assembly.RAST.CDS.888 or 3B05.fsa_assembly.RAST.CDS.905 or 3B05.fsa_assembly.RAST.CDS.2810 or 3B05.fsa_assembly.RAST.CDS.3078) or 3B05.fsa_assembly.RAST.CDS.3070)

847. ATP 2 dehydro 3 deoxy D gluconate 6 phosphotransferase
   ATP + 2 keto 3 deoxygluconate → H plus + ADP + 2 Keto 3 deoxy 6 phosphogluconate  (cytosol_0)
   Note: PROTEIN_ASSOCIATION:3B05.fsa_assembly.RAST.CDS.3164

848. 2 dehydro 3 deoxy D gluconate 6 phosphate D glyceraldehyde 3 phosphate lyase
   2 Keto 3 deoxy 6 phosphogluconate → Pyruvate + Glyceraldehyde3 phosphate  (cytosol_0)
   Note: PROTEIN_ASSOCIATION:3B05.fsa_assembly.RAST.CDS.1196

849. NADPH NAD plus oxidoreductase
   NAD + NADPH → NADH + NADP  (cytosol_0)
   Note: PROTEIN_ASSOCIATION:3B05.fsa_assembly.RAST.CDS.2359

850. ATP D Gluconate 6 phosphotransferase
   ATP + GLCN → H plus + ADP + 6 Phospho D gluconate  (cytosol_0)
   Note: PROTEIN_ASSOCIATION:3B05.fsa_assembly.RAST.CDS.1230

851. 6 Phospho D gluconate hydro lyase2 dehydro 3 deoxy 6 phospho D gluconate forming
   6 Phospho D gluconate → H2O + 2 Keto 3 deoxy 6 phosphogluconate  (cytosol_0)
   Note: PROTEIN_ASSOCIATION:3B05.fsa_assembly.RAST.CDS.1191

852. 6 Phospho D gluconate hydro lyase2 dehydro 3 deoxy 6 phospho D gluconate forming
   6 Phospho D gluconate → H2O + 2 Dehydro 3 deoxy D galactonate 6 phosphate  (cytosol_0)
   Note: PROTEIN_ASSOCIATION:3B05.fsa_assembly.RAST.CDS.1191

853. S 3 Hydroxybutanoyl CoA hydro lyase
   S 3 Hydroxybutyryl CoA → H2O + Crotonyl CoA  (cytosol_0)
   Note: PROTEIN_ASSOCIATION:((3B05.fsa_assembly.RAST.CDS.905 or 3B05.fsa_assembly.RAST.CDS.888 or 3B05.fsa_assembly.RAST.CDS.3078 or 3B05.fsa_assembly.RAST.CDS.2810) or 3B05.fsa_assembly.RAST.CDS.3070)

854. S Hydroxyhexanoyl CoA hydro lyase
   S Hydroxyhexanoyl CoA ⇌ H2O + 2E Hexenoyl CoA  (cytosol_0)
   Note: PROTEIN_ASSOCIATION:(3B05.fsa_assembly.RAST.CDS.3070 or (3B05.fsa_assembly.RAST.CDS.888 or 3B05.fsa_assembly.RAST.CDS.905 or 3B05.fsa_assembly.RAST.CDS.2810 or 3B05.fsa_assembly.RAST.CDS.3078))

855. FACOAL160ISO
   ATP + CoA + fa6 → PPi + AMP + fa6coa  (cytosol_0)
   Note: PROTEIN_ASSOCIATION:(3B05.fsa_assembly.RAST.CDS.267 or 3B05.fsa_assembly.RAST.CDS.2862 or 3B05.fsa_assembly.RAST.CDS.885)

856. ATP 2 deoxy 5 hydroxymethylcytidine 5 diphosphate phosphotransferase
   ATP + 2 Deoxy 5 hydroxymethylcytidine 5 diphosphate → ADP + 2 Deoxy 5 hydroxymethylcytidine 5 triphosphate  (cytosol_0)
   Note: PROTEIN_ASSOCIATION:3B05.fsa_assembly.RAST.CDS.1046

857. 2 Deoxycytidine 5 monophosphate phosphohydrolase
   H2O + dCMP → Phosphate + Deoxycytidine  (cytosol_0)
   Note: PROTEIN_ASSOCIATION:(3B05.fsa_assembly.RAST.CDS.2289 or 3B05.fsa_assembly.RAST.CDS.456 or 3B05.fsa_assembly.RAST.CDS.1603)

858. Succinate semialdehyde NADP plus oxidoreductase
   H2O + NADP + 4 Oxobutanoate → 2 H plus + NADPH + Succinate  (cytosol_0)
   Note: PROTEIN_ASSOCIATION:(3B05.fsa_assembly.RAST.CDS.431 or 3B05.fsa_assembly.RAST.CDS.2920)

859. ATP D xylulose 5 phosphotransferase
   ATP + D Lyxulose → H plus + ADP + D Xylulose5 phosphate  (cytosol_0)
   Note: PROTEIN_ASSOCIATION:(3B05.fsa_assembly.RAST.CDS.2015 or 3B05.fsa_assembly.RAST.CDS.46)

860. 3R 3 Hydroxybutanoyl acyl carrier protein hydro lyase
   R 3 Hydroxyoctanoyl acyl carrier protein ⇌ H2O + 2E Octenoyl acp  (cytosol_0)
   Note: PROTEIN_ASSOCIATION:(3B05.fsa_assembly.RAST.CDS.1948 or 3B05.fsa_assembly.RAST.CDS.467)

861. 12 methyl 3 hydroxy tetra decanoyl ACP hydro lyase
   12 methyl 3 hydroxy tetra decanoyl ACP ⇌ H2O + 12 methyl trans tetra dec 2 enoyl ACP  (cytosol_0)
   Note: PROTEIN_ASSOCIATION:3B05.fsa_assembly.RAST.CDS.1948

862. P1 P5 bis5 adenosylpentaphosphate nucleotidohydrolase ATP forming
   H2O + Bis5 adenosyl pentaphosphate ⇌ ATP + ADP  (cytosol_0)
   Note: PROTEIN_ASSOCIATION:3B05.fsa_assembly.RAST.CDS.306

863. diphosphate phosphohydrolase
   PPi + H2O → H plus + 2 Phosphate  (cytosol_0)
   Note: PROTEIN_ASSOCIATION:3B05.fsa_assembly.RAST.CDS.3180

864. 8 methyl 3 hydroxy decanoyl ACP hydro lyase
   8 methyl 3 hydroxy decanoyl ACP ⇌ H2O + 8 methyl trans dec 2 enoyl ACP  (cytosol_0)
   Note: PROTEIN_ASSOCIATION:3B05.fsa_assembly.RAST.CDS.1948

865. diacylglycerol kinase n C14 1
   ATP + 1 2 Diacyl sn glycerol ditetradec 7 enoyl → ADP + 1 2 ditetradec 7 enoyl sn glycerol 3 phosphate  (cytosol_0)
   Note: PROTEIN_ASSOCIATION:(3B05.fsa_assembly.RAST.CDS.2477 or 3B05.fsa_assembly.RAST.CDS.1693)

866. XTP pyrophosphohydrolase
   H2O + XTP → PPi + 2 H plus + XMP  (cytosol_0)
   Note: PROTEIN_ASSOCIATION:3B05.fsa_assembly.RAST.CDS.669

867. Pyridoxamine 5 phosphate oxygen oxidoreductase deaminating
   H2O + O2 + Pyridoxamine phosphate → NH3 + H2O2 + Pyridoxal phosphate  (cytosol_0)
   Note: PROTEIN_ASSOCIATION:3B05.fsa_assembly.RAST.CDS.974

868. 5 methyl 3 hydroxy hexanoyl ACP hydro lyase
   5 methyl 3 hydroxy hexanoyl ACP ⇌ H2O + 5 methyl trans hex 2 enoyl ACP  (cytosol_0)
   Note: PROTEIN_ASSOCIATION:(3B05.fsa_assembly.RAST.CDS.1948 or 3B05.fsa_assembly.RAST.CDS.467)

869. ATP shikimate 3 phosphotransferase
   ATP + Shikimate → H plus + ADP + 3 phosphoshikimate  (cytosol_0)
   Note: PROTEIN_ASSOCIATION:3B05.fsa_assembly.RAST.CDS.606

870. guanosine 3 5 bisdiphosphate 3 diphosphohydrolase
   H2O + Guanosine 3 5 bisdiphosphate → PPi + GDP  (cytosol_0)
   Note: PROTEIN_ASSOCIATION:3B05.fsa_assembly.RAST.CDS.1209

871. galactarate hydro lyase 5 dehydro 4 deoxy D glucarate forming
   D Mucic acid → H2O + 5 Dehydro 4 deoxy D glucarate  (cytosol_0)
   Note: PROTEIN_ASSOCIATION:3B05.fsa_assembly.RAST.CDS.1550

872. 7 methyl 3 hydroxy octanoyl ACP hydro lyase
   7 methyl 3 hydroxy octanoyl ACP ⇌ H2O + 7 methyl trans oct 2 enoyl ACP  (cytosol_0)
   Note: PROTEIN_ASSOCIATION:(3B05.fsa_assembly.RAST.CDS.1948 or 3B05.fsa_assembly.RAST.CDS.467)

873. 1D myo Inositol 1 phosphate phosphohydrolase
   H2O + Inositol 1 phosphate → Phosphate + L Inositol  (cytosol_0)
   Note: PROTEIN_ASSOCIATION:3B05.fsa_assembly.RAST.CDS.1036

874. ATP L selenomethione S adenosyltransferase
   ATP + H2O + Selenomethionine → PPi + H plus + Phosphate + Se Adenosylselenomethionine  (cytosol_0)
   Note: PROTEIN_ASSOCIATION:3B05.fsa_assembly.RAST.CDS.652

875. 3R 3 Hydroxybutanoyl acyl carrier protein hydro lyase
   R 3 Hydroxybutanoyl acyl carrier protein ⇌ H2O + But 2 enoyl acyl carrier protein  (cytosol_0)
   Note: PROTEIN_ASSOCIATION:(3B05.fsa_assembly.RAST.CDS.467 or 3B05.fsa_assembly.RAST.CDS.1948)

876. 3 hydroxyacyl acyl carrier protein dehydratase n C4 0
   R 3 Hydroxyacyl acyl carrier protein ⇌ H2O + But 2 enoyl acyl carrier protein  (cytosol_0)
   Note: PROTEIN_ASSOCIATION:3B05.fsa_assembly.RAST.CDS.1948

877. methionyl aminopeptidase
   H2O + gly pro L → Glycine + L Proline  (cytosol_0)
   Note: PROTEIN_ASSOCIATION:(3B05.fsa_assembly.RAST.CDS.478 or 3B05.fsa_assembly.RAST.CDS.997 or 3B05.fsa_assembly.RAST.CDS.3320)

878. FACOAL150anteiso
   ATP + CoA + fa4 → PPi + AMP + fa4coa  (cytosol_0)
   Note: PROTEIN_ASSOCIATION:(3B05.fsa_assembly.RAST.CDS.885 or 3B05.fsa_assembly.RAST.CDS.267 or 3B05.fsa_assembly.RAST.CDS.2862)

879. N Acetyl D glucosamineanhydrousN Acetylmuramyl tetrapeptide beta 1 4 N acetylglucosaminidase
   H2O + N Acetyl D glucosamineanhydrousN Acetylmuramyl tetrapeptide ⇌ N Acetyl D glucosamine + 1 6 anhydrous N Acetylmuramyl tetrapeptide  (cytosol_0)
   Note: PROTEIN_ASSOCIATION:3B05.fsa_assembly.RAST.CDS.2371

880. anhydrous N Acetylmuramyl tetrapeptide amidase
   H2O + 1 6 anhydrous N Acetylmuramyl tetrapeptide ⇌ L alanine D glutamate meso 2 6 diaminoheptanedioate D alanine + 1 6 anhydrous N Acetylmuramate  (cytosol_0)
   Note: PROTEIN_ASSOCIATION:(3B05.fsa_assembly.RAST.CDS.1026 or 3B05.fsa_assembly.RAST.CDS.84)

881. UDP N acetylmuramate L alanyl gamma D glutamyl meso diaminopimelate D alanine ligase
   ATP + UDP MurNAc + L alanine D glutamate meso 2 6 diaminoheptanedioate D alanine → H plus + ADP + Phosphate + UDP N acetylmuramoyl L alanyl D gamma glutamyl meso 2 6 diaminopimelate D alanine  (cytosol_0)
   Note: PROTEIN_ASSOCIATION:3B05.fsa_assembly.RAST.CDS.3178

882. N Acetyl D glucosamineanhydrousN Acetylmuramyl tetrapeptide amidase periplasm
   H2O + N Acetyl D glucosamineanhydrousN Acetylmuramyl tetrapeptide ⇌ L alanine D glutamate meso 2 6 diaminoheptanedioate D alanine + N Acetyl D glucosamineanhydrousN Acetylmuramic acid  (cytosol_0)
   Note: PROTEIN_ASSOCIATION:(3B05.fsa_assembly.RAST.CDS.1026 or 3B05.fsa_assembly.RAST.CDS.84)

883. N Acetyl D glucosamineanhydrousN Acetylmuramyl tripeptide amidase periplasm
   H2O + N Acetyl D glucosamineanhydrousN Acetylmuramyl tripeptide ⇌ L alanine D glutamate meso 2 6 diaminoheptanedioate + N Acetyl D glucosamineanhydrousN Acetylmuramic acid  (cytosol_0)
   Note: PROTEIN_ASSOCIATION:(3B05.fsa_assembly.RAST.CDS.1026 or 3B05.fsa_assembly.RAST.CDS.84)

884. anhydrous N Acetylmuramyl tripeptide amidase
   H2O + 1 6 anhydrous N Acetylmuramyl tripeptide ⇌ 1 6 anhydrous N Acetylmuramate + L alanine D glutamate meso 2 6 diaminoheptanedioate  (cytosol_0)
   Note: PROTEIN_ASSOCIATION:(3B05.fsa_assembly.RAST.CDS.1026 or 3B05.fsa_assembly.RAST.CDS.84)

885. 1 6 anhydrous N Acetylmuramate kinase
   ATP + H2O + 1 6 anhydrous N Acetylmuramate → ADP + MurNAc 6 phosphate  (cytosol_0)
   Note: PROTEIN_ASSOCIATION:3B05.fsa_assembly.RAST.CDS.1469

886. GTP 7 8 8 9 dihydrolase diphosphate forming
   3 H2O + GTP → PPi + 3 H plus + Formate + 2 5 Diamino 6 5 phosphoribosylamino 4 pyrimidineone  (cytosol_0)
   Note: PROTEIN_ASSOCIATION:(3B05.fsa_assembly.RAST.CDS.586 or 3B05.fsa_assembly.RAST.CDS.581)

887. lactate oxidation
   Ubiquinone 8 + L Lactate → Pyruvate + Ubiquinol 8  (cytosol_0)
   Note: PROTEIN_ASSOCIATION:(3B05.fsa_assembly.RAST.CDS.2843 or 3B05.fsa_assembly.RAST.CDS.1414)

888. sarcosine oxygen oxidoreductase demethylating
   H2O + O2 + Sarcosine → Glycine + H2O2 + Formaldehyde  (cytosol_0)
   Note: PROTEIN_ASSOCIATION:((3B05.fsa_assembly.RAST.CDS.1285 and 3B05.fsa_assembly.RAST.CDS.1287) or 3B05.fsa_assembly.RAST.CDS.1284 or 3B05.fsa_assembly.RAST.CDS.1286)

889. O4 succinyl L homoserine hydrogen sulfide S 3 amino 3 carboxypropyltransferase
   H2S + O Succinyl L homoserine → Homocysteine + Succinate  (cytosol_0)
   Note: PROTEIN_ASSOCIATION:(3B05.fsa_assembly.RAST.CDS.1477 or 3B05.fsa_assembly.RAST.CDS.2235)

890. 3R 3 Hydroxypalmitoyl acyl carrier protein hydro lyase
   HMA ⇌ H2O + 2E Tetradecenoyl acp  (cytosol_0)
   Note: PROTEIN_ASSOCIATION:3B05.fsa_assembly.RAST.CDS.1948

891. ATP 5 dehydro 2 deoxy D gluconate 6 phosphotransferase
   ATP + 5 Dehydro 2 deoxy D gluconate → H plus + ADP + DKHP  (cytosol_0)
   Note: PROTEIN_ASSOCIATION:(3B05.fsa_assembly.RAST.CDS.2434 or 3B05.fsa_assembly.RAST.CDS.2394)

892. sn Glycero 3 phosphocholine glycerophosphohydrolase
   H2O + Glycerophosphocholine → H plus + Glycerol 3 phosphate + Choline  (cytosol_0)
   Note: PROTEIN_ASSOCIATION:(3B05.fsa_assembly.RAST.CDS.501 or 3B05.fsa_assembly.RAST.CDS.2855)

893. S Hydroxydecanoyl CoA hydro lyase
   S Hydroxydecanoyl CoA ⇌ H2O + 2E Decenoyl CoA  (cytosol_0)
   Note: PROTEIN_ASSOCIATION:((3B05.fsa_assembly.RAST.CDS.3078 or 3B05.fsa_assembly.RAST.CDS.2810 or 3B05.fsa_assembly.RAST.CDS.905 or 3B05.fsa_assembly.RAST.CDS.888) or 3B05.fsa_assembly.RAST.CDS.3070)

894. diacylglycerol kinase n C16 0
   ATP + 1 2 Diacyl sn glycerol dihexadecanoyl → ADP + 1 2 dihexadecanoyl sn glycerol 3 phosphate  (cytosol_0)
   Note: PROTEIN_ASSOCIATION:(3B05.fsa_assembly.RAST.CDS.2477 or 3B05.fsa_assembly.RAST.CDS.1693)

895. S 3 Hydroxydodecanoyl CoA hydro lyase
   S 3 Hydroxydodecanoyl CoA ⇌ H2O + 2E Dodecenoyl CoA  (cytosol_0)
   Note: PROTEIN_ASSOCIATION:((3B05.fsa_assembly.RAST.CDS.888 or 3B05.fsa_assembly.RAST.CDS.905 or 3B05.fsa_assembly.RAST.CDS.2810 or 3B05.fsa_assembly.RAST.CDS.3078) or 3B05.fsa_assembly.RAST.CDS.3070)

896. Undecaprenyl diphospho N acetylmuramoyl N acetylglucosamine
   ATP + NH3 + Undecaprenyl diphospho N acetylmuramoyl N acetylglucosamine L alanyl D glutamyl L lysyl D alanyl D alanine → H plus + ADP + Phosphate + Undecaprenyl diphospho N acetylmuramoyl N acetylglucosamine L alanyl D glutaminyl L lysyl D alanyl D alanine  (cytosol_0)
   Note: PROTEIN_ASSOCIATION:3B05.fsa_assembly.RAST.CDS.3394

897. 5 aminolevulinate hydro lyase adding 5 aminolevulinate and cyclizing porphobilinogen forming
   2 5 Aminolevulinate → H plus + 2 H2O + Porphobilinogen  (cytosol_0)
   Note: PROTEIN_ASSOCIATION:3B05.fsa_assembly.RAST.CDS.1379

898. porphobilinogen 4 2 carboxyethyl 3 carboxymethylpyrrol 2 ylmethyltransferase hydrolysing
   H2O + 4 Porphobilinogen → 4 NH3 + Hydroxymethylbilane  (cytosol_0)
   Note: PROTEIN_ASSOCIATION:3B05.fsa_assembly.RAST.CDS.1774

899. Hydroxymethylbilane hydro lyasecyclizing
   Hydroxymethylbilane ⇌ H2O + UroporphyrinogenIII  (cytosol_0)
   Note: PROTEIN_ASSOCIATION:3B05.fsa_assembly.RAST.CDS.1773

900. Acylamide aminohydrolase
   H2O + Benzamide → NH3 + Benzoate  (cytosol_0)
   Note: PROTEIN_ASSOCIATION:(3B05.fsa_assembly.RAST.CDS.2819 or 3B05.fsa_assembly.RAST.CDS.2944)

901. 11 methyl 3 hydroxy dodecanoyl ACP hydro lyase
   11 methyl 3 hydroxy dodecanoyl ACP ⇌ H2O + 11 methyl trans dodec 2 enoyl ACP  (cytosol_0)
   Note: PROTEIN_ASSOCIATION:(3B05.fsa_assembly.RAST.CDS.1948 or 3B05.fsa_assembly.RAST.CDS.467)

902. D glucarate hydro lyase
   D Glucarate → H2O + 2 Dehydro 3 deoxy D glucarate  (cytosol_0)
   Note: PROTEIN_ASSOCIATION:3B05.fsa_assembly.RAST.CDS.1552

903. 6 methyl 3 hydroxy octanoyl ACP hydro lyase
   6 methyl 3 hydroxy octanoyl ACP ⇌ H2O + 6 methyl trans oct 2 enoyl ACP  (cytosol_0)
   Note: PROTEIN_ASSOCIATION:3B05.fsa_assembly.RAST.CDS.1948

904. propanoyl CoA NADP plus 2 oxidoreductase
   NADPH + Acrylyl CoA ⇌ NADP + Propionyl CoA  (cytosol_0)
   Note: PROTEIN_ASSOCIATION:3B05.fsa_assembly.RAST.CDS.3025

905. propanoyl CoA phosphate propanoyltransferase
   Phosphate + Propionyl CoA ⇌ CoA + Propionyl phosphate  (cytosol_0)
   Note: PROTEIN_ASSOCIATION:3B05.fsa_assembly.RAST.CDS.3220

906. 2 Methyl 3 oxopropanoate NAD plus oxidoreductase CoA propanoylating
   CoA + NAD + 3 Oxo 2 methylpropanoate ⇌ NADH + CO2 + Propionyl CoA  (cytosol_0)
   Note: PROTEIN_ASSOCIATION:3B05.fsa_assembly.RAST.CDS.3072

907. 4 Guanidinobutanamide amidohydrolase
   H2O + 4 Guanidinobutanamide → NH3 + 4 Guanidinobutanoate  (cytosol_0)
   Note: PROTEIN_ASSOCIATION:(3B05.fsa_assembly.RAST.CDS.2819 or 3B05.fsa_assembly.RAST.CDS.2944)

908. 3 hydroxyacyl acyl carrier protein dehydratase n C12 1
   R 3 hydroxy cis dodec 5 enoyl acyl carrier protein ⇌ H2O + trans 3 cis 5 dodecenoyl acyl carrier protein  (cytosol_0)
   Note: PROTEIN_ASSOCIATION:(3B05.fsa_assembly.RAST.CDS.1948 or 3B05.fsa_assembly.RAST.CDS.467)

909. ATP GDP phosphotransferase
   ATP + GDP ⇌ ADP + GTP  (cytosol_0)
   Note: PROTEIN_ASSOCIATION:3B05.fsa_assembly.RAST.CDS.1046

910. Adenosine 5 monophosphate phosphohydrolase
   H2O + AMP → Phosphate + Adenosine  (cytosol_0)
   Note: PROTEIN_ASSOCIATION:(3B05.fsa_assembly.RAST.CDS.2289 or 3B05.fsa_assembly.RAST.CDS.456 or 3B05.fsa_assembly.RAST.CDS.1607)

911. 3 hydroxyacyl acyl carrier protein dehydratase n C18 1
   R 3 hydroxy cis vacc 11 enoyl acyl carrier protein ⇌ H2O + trans 3 cis 11 vacceoyl acyl carrier protein  (cytosol_0)
   Note: PROTEIN_ASSOCIATION:3B05.fsa_assembly.RAST.CDS.1948

912. 2 Deoxy D glucose 6 phosphate phosphohydrolase
   H2O + 2 Deoxy D glucose 6 phosphate → H plus + Phosphate + 2 Deoxy D glucose  (cytosol_0)
   Note: PROTEIN_ASSOCIATION:3B05.fsa_assembly.RAST.CDS.48

913. superoxide superoxide oxidoreductase
   O2 + H2O2 → 2 H plus + 2 O2  (cytosol_0)
   Note: PROTEIN_ASSOCIATION:3B05.fsa_assembly.RAST.CDS.1612

914. 14 methyl 3 hydroxy hexa decanoyl ACP hydro lyase
   14 methyl 3 hydroxy hexa decanoyl ACP ⇌ H2O + 14 methyl trans hexa dec 2 enoyl ACP  (cytosol_0)
   Note: PROTEIN_ASSOCIATION:(3B05.fsa_assembly.RAST.CDS.1948 or 3B05.fsa_assembly.RAST.CDS.467)

915. GTP 7 8 8 9 dihydrolase
   H2O + GTP → H plus + Formate + 7 8 Dihydroneopterin 3 triphosphate  (cytosol_0)
   Note: PROTEIN_ASSOCIATION:(3B05.fsa_assembly.RAST.CDS.3269 or 3B05.fsa_assembly.RAST.CDS.2705)

916. 2 Amino 4 hydroxy 6 erythro 1 2 3 trihydroxypropyl dihydropteridine triphosphate phosphohydrolase alkaline optimum
   3 H2O + 7 8 Dihydroneopterin 3 triphosphate → 3 H plus + 3 Phosphate + Dihydroneopterin  (cytosol_0)
   Note: PROTEIN_ASSOCIATION:(3B05.fsa_assembly.RAST.CDS.3426 or 3B05.fsa_assembly.RAST.CDS.3355 or 3B05.fsa_assembly.RAST.CDS.3530 or 3B05.fsa_assembly.RAST.CDS.3531 or 3B05.fsa_assembly.RAST.CDS.3541)

917. 2 amino 4 hydroxy 6 D erythro 1 2 3 trihydroxypropyl 7 8 dihydropteridine glycolaldehyde lyase
   Dihydroneopterin ⇌ Glycolaldehyde + 6 hydroxymethyl dihydropterin  (cytosol_0)
   Note: PROTEIN_ASSOCIATION:3B05.fsa_assembly.RAST.CDS.310

918. ATP 2 amino 4 hydroxy 6 hydroxymethyl 7 8 dihydropteridine 6 pyrophosphotransferase
   ATP + 6 hydroxymethyl dihydropterin → 2 Amino 4 hydroxy 6 hydroxymethyl 7 8 dihydropteridinediphosphate + H plus + AMP  (cytosol_0)
   Note: PROTEIN_ASSOCIATION:(3B05.fsa_assembly.RAST.CDS.309 or 3B05.fsa_assembly.RAST.CDS.1448)

919. Choline sulfate sulfohydrolase
   H2O + Choline sulfate → H plus + Sulfate + Choline  (cytosol_0)
   Note: PROTEIN_ASSOCIATION:3B05.fsa_assembly.RAST.CDS.1066

920. Sulfate adenyltransferase
   ATP + H2O + GTP + Sulfate → PPi + H plus + Phosphate + GDP + APS  (cytosol_0)
   Note: PROTEIN_ASSOCIATION:((3B05.fsa_assembly.RAST.CDS.324 or 3B05.fsa_assembly.RAST.CDS.30) and (3B05.fsa_assembly.RAST.CDS.31 or 3B05.fsa_assembly.RAST.CDS.325))

921. ATP adenylylsulfate 3 phosphotransferase
   ATP + APS → H plus + ADP + 3 phosphoadenylylsulfate  (cytosol_0)
   Note: PROTEIN_ASSOCIATION:3B05.fsa_assembly.RAST.CDS.325

922. ATP sulfate adenylyltransferase
   ATP + Sulfate → PPi + APS  (cytosol_0)
   Note: PROTEIN_ASSOCIATION:((3B05.fsa_assembly.RAST.CDS.30 or 3B05.fsa_assembly.RAST.CDS.324) or (3B05.fsa_assembly.RAST.CDS.325 or 3B05.fsa_assembly.RAST.CDS.31))

923. aldehyde dehydrogenase aminoacetaldehyde NAD
   H2O + NAD + Aminoacetaldehyde → 2 H plus + Glycine + NADH  (cytosol_0)
   Note: PROTEIN_ASSOCIATION:(3B05.fsa_assembly.RAST.CDS.447 or 3B05.fsa_assembly.RAST.CDS.1358)

924. ATP 4 amino 5 hydroxymethyl 2 methylpyrimidine 5 phosphotransferase
   ATP + Toxopyrimidine → H plus + ADP + 4 Amino 5 phosphomethyl 2 methylpyrimidine  (cytosol_0)
   Note: PROTEIN_ASSOCIATION:3B05.fsa_assembly.RAST.CDS.3420

925. R04175
   2 Oxo 6 aminocaproate → H plus + H2O + delta1 Piperideine 2 carboxylate  (cytosol_0)
   Note: PROTEIN_ASSOCIATION:Unknown

926. Cytidine 5 monophosphate phosphohydrolase
   CMP + H2O → Phosphate + Cytidine  (cytosol_0)
   Note: PROTEIN_ASSOCIATION:(3B05.fsa_assembly.RAST.CDS.2289 or 3B05.fsa_assembly.RAST.CDS.456 or 3B05.fsa_assembly.RAST.CDS.1603)

927. RXN0 6979c
   H2O + Ala Leu → L Alanine + L Leucine  (cytosol_0)
   Note: PROTEIN_ASSOCIATION:(3B05.fsa_assembly.RAST.CDS.478 or 3B05.fsa_assembly.RAST.CDS.997 or 3B05.fsa_assembly.RAST.CDS.3320)

928. ATP L homoserine O phosphotransferase
   ATP + L Homoserine → H plus + ADP + O Phospho L homoserine  (cytosol_0)
   Note: PROTEIN_ASSOCIATION:(3B05.fsa_assembly.RAST.CDS.1866 or 3B05.fsa_assembly.RAST.CDS.3496)

929. O phospho L homoserine phosphate lyase adding waterL threonine forming
   H2O + O Phospho L homoserine → Phosphate + L Threonine  (cytosol_0)
   Note: PROTEIN_ASSOCIATION:3B05.fsa_assembly.RAST.CDS.767

930. R04336
   L 2 Amino 6 oxopimelate → H plus + H2O + tetrahydrodipicolinate  (cytosol_0)
   Note: PROTEIN_ASSOCIATION:Unknown

931. 1D myo Inositol 3 phosphate phosphohydrolase
   H2O + Inositol 3 phosphate → Phosphate + L Inositol  (cytosol_0)
   Note: PROTEIN_ASSOCIATION:3B05.fsa_assembly.RAST.CDS.1036

932. 15 methyl 3 hydroxy hexa decanoyl ACP hydro lyase
   15 methyl 3 hydroxy hexa decanoyl ACP ⇌ H2O + 15 methyl trans hexa dec 2 enoyl ACP  (cytosol_0)
   Note: PROTEIN_ASSOCIATION:(3B05.fsa_assembly.RAST.CDS.1948 or 3B05.fsa_assembly.RAST.CDS.467)

933. FACOAL170anteiso
   ATP + CoA + fa12 → PPi + AMP + fa12coa  (cytosol_0)
   Note: PROTEIN_ASSOCIATION:(3B05.fsa_assembly.RAST.CDS.885 or 3B05.fsa_assembly.RAST.CDS.2862 or 3B05.fsa_assembly.RAST.CDS.267)

934. P1 P4 bis5 adenosyl tetraphosphate nucleotidebisphosphohydrolase
   H2O + AppppA → 2 ADP  (cytosol_0)
   Note: PROTEIN_ASSOCIATION:3B05.fsa_assembly.RAST.CDS.306

935. D Glucarate hydro lyase
   D Glucarate → H2O + 5 Dehydro 4 deoxy D glucarate  (cytosol_0)
   Note: PROTEIN_ASSOCIATION:3B05.fsa_assembly.RAST.CDS.1552

936. 3 hydroxyacyl acyl carrier protein dehydratase n C16 1
   R 3 hydroxy cis palm 9 eoyl acyl carrier protein ⇌ H2O + trans 3 cis 9 palmitoleoyl acyl carrier protein  (cytosol_0)
   Note: PROTEIN_ASSOCIATION:3B05.fsa_assembly.RAST.CDS.1948

937. polyphosphate kinase
   ATP + Phosphate ⇌ PPi + ADP  (cytosol_0)
   Note: PROTEIN_ASSOCIATION:3B05.fsa_assembly.RAST.CDS.1380

938. hydrogen peroxide hydrogen peroxide oxidoreductase
   2 H2O + O2 → 2 H2O2  (cytosol_0)
   Note: PROTEIN_ASSOCIATION:3B05.fsa_assembly.RAST.CDS.2497

939. 5 Deoxy glucuranate isomerase
   5 Deoxy glucuronic acid ⇌ DKH  (cytosol_0)
   Note: PROTEIN_ASSOCIATION:(3B05.fsa_assembly.RAST.CDS.2433 or 3B05.fsa_assembly.RAST.CDS.3300)

940. ATP 5 dehydro 2 deoxy D gluconate 6 phosphotransferase
   ATP + DKH → H plus + ADP + DKHP  (cytosol_0)
   Note: PROTEIN_ASSOCIATION:(3B05.fsa_assembly.RAST.CDS.2434 or 3B05.fsa_assembly.RAST.CDS.2394)

941. Imidazole acetaldehyde NAD plus oxidoreductase
   H2O + NAD + Imidazole acetaldehyde → 2 H plus + NADH + 4 Imidazoleacetate  (cytosol_0)
   Note: PROTEIN_ASSOCIATION:(3B05.fsa_assembly.RAST.CDS.1358 or 3B05.fsa_assembly.RAST.CDS.447)

942. GDP phosphohydrolase
   H2O + GDP → 2 H plus + Phosphate + GMP  (cytosol_0)
   Note: PROTEIN_ASSOCIATION:3B05.fsa_assembly.RAST.CDS.3407

943. isohexadecanoyl Diacylglycerol kinase
   ATP + 1 2 Diisohexadecanoyl sn glycerol → ADP + 1 2 diisohexadecanoyl sn glycerol 3 phosphate  (cytosol_0)
   Note: PROTEIN_ASSOCIATION:(3B05.fsa_assembly.RAST.CDS.1693 or 3B05.fsa_assembly.RAST.CDS.2477)

944. Lysophospholipase L2 2 acylglycerophosphoglycerol n C14 1
   H2O + 2 Acyl sn glycero 3 phosphoglycerol tetradec 7 enoyl → H plus + tetradecenoate + Glycerophosphoglycerol  (cytosol_0)
   Note: PROTEIN_ASSOCIATION:3B05.fsa_assembly.RAST.CDS.633

945. 2 acyl glycerophospho ethanolamine acyltransferase n C14 1
   ATP + tetradecenoate + 2 Acyl sn glycero 3 phosphoethanolamine tetradec 7 enoyl → PPi + H plus + AMP + phosphatidylethanolamine ditetradec 7 enoyl  (cytosol_0)
   Note: PROTEIN_ASSOCIATION:(3B05.fsa_assembly.RAST.CDS.2637 or 3B05.fsa_assembly.RAST.CDS.2637)

946. diacylglycerol kinase n C18 0
   ATP + 1 2 Diacyl sn glycerol dioctadecanoyl → ADP + 1 2 dioctadecanoyl sn glycerol 3 phosphate  (cytosol_0)
   Note: PROTEIN_ASSOCIATION:(3B05.fsa_assembly.RAST.CDS.2477 or 3B05.fsa_assembly.RAST.CDS.1693)

947. Carbon dioxide ammonia ligase ADP forming carbamate phosphorylating
   2 ATP + H2O + CO2 + NH3 → 3 H plus + 2 ADP + Phosphate + Carbamoylphosphate  (cytosol_0)
   Note: PROTEIN_ASSOCIATION:3B05.fsa_assembly.RAST.CDS.460

948. Nicotinamide amidohydrolase
   H2O + Nicotinamide → NH3 + Niacin  (cytosol_0)
   Note: PROTEIN_ASSOCIATION:3B05.fsa_assembly.RAST.CDS.1822

949. RXN0 382c
   ATP + 1 Deoxy D xylulose → H plus + ADP + 1 deoxy D xylulose5 phosphate  (cytosol_0)
   Note: PROTEIN_ASSOCIATION:(3B05.fsa_assembly.RAST.CDS.2015 or 3B05.fsa_assembly.RAST.CDS.46)

950. ATP IDP phosphotransferase
   ATP + IDP ⇌ ADP + ITP  (cytosol_0)
   Note: PROTEIN_ASSOCIATION:3B05.fsa_assembly.RAST.CDS.1046

951. Inosine 5 triphosphate pyrophosphohydrolase
   H2O + ITP → PPi + 2 H plus + IMP  (cytosol_0)
   Note: PROTEIN_ASSOCIATION:3B05.fsa_assembly.RAST.CDS.669

952. Inosine 5 monophosphate phosphohydrolase
   IMP + H2O → Phosphate + Inosine  (cytosol_0)
   Note: PROTEIN_ASSOCIATION:(3B05.fsa_assembly.RAST.CDS.2289 or 3B05.fsa_assembly.RAST.CDS.456 or 3B05.fsa_assembly.RAST.CDS.1603)

953. 2 3 Dihydroxy 3 methylpentanoate hydro lyase
   2 3 Dihydroxy 3 methylvalerate → H2O + 3MOP  (cytosol_0)
   Note: PROTEIN_ASSOCIATION:3B05.fsa_assembly.RAST.CDS.702

954. 1D myo Inositol 4 phosphate phosphohydrolase
   H2O + Inositol 4 phosphate → Phosphate + L Inositol  (cytosol_0)
   Note: PROTEIN_ASSOCIATION:3B05.fsa_assembly.RAST.CDS.1036

955. S 3 Hydroxyisobutyryl CoA hydro lyase
   H2O + Methacrylyl CoA ⇌ S 3 Hydroxyisobutyryl CoA  (cytosol_0)
   Note: PROTEIN_ASSOCIATION:(3B05.fsa_assembly.RAST.CDS.888 or 3B05.fsa_assembly.RAST.CDS.905 or 3B05.fsa_assembly.RAST.CDS.2810 or 3B05.fsa_assembly.RAST.CDS.3078)

956. S 3 Hydroxyisobutyryl CoA hydrolase
   H2O + S 3 Hydroxyisobutyryl CoA → H plus + CoA + 3 Hydroxyisobutyrate  (cytosol_0)
   Note: PROTEIN_ASSOCIATION:3B05.fsa_assembly.RAST.CDS.3069

957. ADP ribose ribophosphohydrolase
   H2O + ADPribose → 2 H plus + AMP + ribose 5 phosphate  (cytosol_0)
   Note: PROTEIN_ASSOCIATION:3B05.fsa_assembly.RAST.CDS.762

958. 2S 3S 3 Hydroxy 2 methylbutanoyl CoA hydro liase
   2 methyl 3 hydroxy butyryl CoA ⇌ H2O + Tiglyl CoA  (cytosol_0)
   Note: PROTEIN_ASSOCIATION:(3B05.fsa_assembly.RAST.CDS.905 or 3B05.fsa_assembly.RAST.CDS.888 or 3B05.fsa_assembly.RAST.CDS.3078 or 3B05.fsa_assembly.RAST.CDS.2810)

959. Branched chain acyl CoA dehydrogenase
   FADH2 + Tiglyl CoA → H plus + FAD + 2 Methylbutyryl CoA  (cytosol_0)
   Note: PROTEIN_ASSOCIATION:3B05.fsa_assembly.RAST.CDS.3071

960. 13 methyl 3 hydroxy tetra decanoyl ACP hydro lyase
   13 methyl 3 hydroxy tetra decanoyl ACP ⇌ H2O + 13 methyl trans tetra dec 2 enoyl ACP  (cytosol_0)
   Note: PROTEIN_ASSOCIATION:3B05.fsa_assembly.RAST.CDS.1948

961. O phospho L serine phosphohydrolase
   H2O + phosphoserine → Phosphate + L Serine  (cytosol_0)
   Note: PROTEIN_ASSOCIATION:(3B05.fsa_assembly.RAST.CDS.1597 or 3B05.fsa_assembly.RAST.CDS.837 or 3B05.fsa_assembly.RAST.CDS.3496 or 3B05.fsa_assembly.RAST.CDS.1171)

962. 3 hydroxyacyl acyl carrier protein dehydratase n C18 0
   R 3 Hydroxyoctadecanoyl acyl carrierprotein ⇌ H2O + trans octadec 2 enoyl acyl carrier protein  (cytosol_0)
   Note: PROTEIN_ASSOCIATION:3B05.fsa_assembly.RAST.CDS.467

963. hydrogenobyrinic acid a c diamide cobalt cobalt ligase ADP forming
   ATP + H2O + Co2 plus + Hydrogenobyrinate diamide → 2 H plus + ADP + Phosphate + CobIIyrinate diamide  (cytosol_0)
   Note: PROTEIN_ASSOCIATION:3B05.fsa_assembly.RAST.CDS.1237

964. 10 methyl 3 hydroxy dodecanoyl ACP hydro lyase
   10 methyl 3 hydroxy dodecanoyl ACP ⇌ H2O + 10 methyl trans dodec 2 enoyl ACP  (cytosol_0)
   Note: PROTEIN_ASSOCIATION:(3B05.fsa_assembly.RAST.CDS.1948 or 3B05.fsa_assembly.RAST.CDS.467)

965. 3R 3 Hydroxybutanoyl acyl carrier protein hydro lyase
   D 3 Hydroxyhexanoyl acp ⇌ H2O + 2E Hexenoyl acp  (cytosol_0)
   Note: PROTEIN_ASSOCIATION:(3B05.fsa_assembly.RAST.CDS.1948 or 3B05.fsa_assembly.RAST.CDS.467)

966. Propionyladenylate CoA propionyltransferase
   CoA + Propionyladenylate → H plus + AMP + Propionyl CoA  (cytosol_0)
   Note: PROTEIN_ASSOCIATION:(3B05.fsa_assembly.RAST.CDS.3067 or 3B05.fsa_assembly.RAST.CDS.393)

967. R06063
   H2O + 5 Hydroxyisourate → H plus + CO2 + R Allantoin  (cytosol_0)
   Note: PROTEIN_ASSOCIATION:Unknown

968. P1 P4 bis5 uridyl tetraphosphate uridylohydrolase
   H2O + UppppU → H plus + UMP + UTP  (cytosol_0)
   Note: PROTEIN_ASSOCIATION:3B05.fsa_assembly.RAST.CDS.3216

969. S Hydroxyoctanoyl CoA hydro lyase
   S Hydroxyoctanoyl CoA ⇌ H2O + 2E Octenoyl CoA  (cytosol_0)
   Note: PROTEIN_ASSOCIATION:((3B05.fsa_assembly.RAST.CDS.888 or 3B05.fsa_assembly.RAST.CDS.905 or 3B05.fsa_assembly.RAST.CDS.2810 or 3B05.fsa_assembly.RAST.CDS.3078) or 3B05.fsa_assembly.RAST.CDS.3070)

970. UDP phosphohydrolase
   UDP + H2O → 2 H plus + Phosphate + UMP  (cytosol_0)
   Note: PROTEIN_ASSOCIATION:3B05.fsa_assembly.RAST.CDS.3407

971. ATP GTP 3 diphosphotransferase
   ATP + GTP → 2 H plus + AMP + Guanosine 5 triphosphate 3 diphosphate  (cytosol_0)
   Note: PROTEIN_ASSOCIATION:(3B05.fsa_assembly.RAST.CDS.3238 or 3B05.fsa_assembly.RAST.CDS.1209)

972. ATP diphosphate lyase cyclizing 3 5 cyclic AMP forming
   ATP → PPi + H plus + cAMP  (cytosol_0)
   Note: PROTEIN_ASSOCIATION:(3B05.fsa_assembly.RAST.CDS.694 or 3B05.fsa_assembly.RAST.CDS.3073)

973. O Phospho 4 hydroxy L threonine phospho lyase adding water
   H2O + 4 Phosphonooxy threonine → Phosphate + 4 Hydroxy L threonine  (cytosol_0)
   Note: PROTEIN_ASSOCIATION:3B05.fsa_assembly.RAST.CDS.767

974. 9 methyl 3 hydroxy decanoyl ACP hydro lyase
   9 methyl 3 hydroxy decanoyl ACP ⇌ H2O + 9 methyl trans dec 2 enoyl ACP  (cytosol_0)
   Note: PROTEIN_ASSOCIATION:3B05.fsa_assembly.RAST.CDS.1948

975. ATP pantothenate 4 phosphotransferase
   ATP + N Pantothenoylcysteine → H plus + ADP + R 4 Phosphopantothenoyl L cysteine  (cytosol_0)
   Note: PROTEIN_ASSOCIATION:3B05.fsa_assembly.RAST.CDS.1583

976. Lysophospholipase L2 2 acylglycerophosphoethanolamine n C14 1
   H2O + 2 Acyl sn glycero 3 phosphoethanolamine tetradec 7 enoyl → H plus + Glycerophosphoethanolamine + tetradecenoate  (cytosol_0)
   Note: PROTEIN_ASSOCIATION:3B05.fsa_assembly.RAST.CDS.633

977. NAD plus phosphohydrolase
   H2O + NAD → 2 H plus + AMP + Nicotinamide ribonucleotide  (cytosol_0)
   Note: PROTEIN_ASSOCIATION:3B05.fsa_assembly.RAST.CDS.2376

978. Nicotinamide ribonucleotide phosphohydrolase
   H2O + Nicotinamide ribonucleotide → Phosphate + N Ribosylnicotinamide  (cytosol_0)
   Note: PROTEIN_ASSOCIATION:(3B05.fsa_assembly.RAST.CDS.2289 or 3B05.fsa_assembly.RAST.CDS.456)

979. ATP nicotinamide nucleotide adenylyltransferase
   ATP + Nicotinamide ribonucleotide → PPi + NAD  (cytosol_0)
   Note: PROTEIN_ASSOCIATION:3B05.fsa_assembly.RAST.CDS.754

980. Propanoate CoA ligase ADP forming
   ATP + CoA + Propionate → ADP + Phosphate + Propionyl CoA  (cytosol_0)
   Note: PROTEIN_ASSOCIATION:3B05.fsa_assembly.RAST.CDS.2093

981. R04293
   2 Amino 3 carboxymuconate semialdehyde → H2O + Quinolinate  (cytosol_0)
   Note: PROTEIN_ASSOCIATION:Unknown

982. FACOAL140ISO
   ATP + CoA + fa1 → PPi + AMP + fa1coa  (cytosol_0)
   Note: PROTEIN_ASSOCIATION:(3B05.fsa_assembly.RAST.CDS.2862 or 3B05.fsa_assembly.RAST.CDS.267 or 3B05.fsa_assembly.RAST.CDS.885)

983. 3R 3 Hydroxybutanoyl acyl carrier protein hydro lyase
   D 3 Hydroxydodecanoyl acp ⇌ H2O + 2E Dodecenoyl acp  (cytosol_0)
   Note: PROTEIN_ASSOCIATION:(3B05.fsa_assembly.RAST.CDS.467 or 3B05.fsa_assembly.RAST.CDS.1948)

984. ATP cobIalamin Co beta adenosyltransferase
   ATP + Cbl → Triphosphate + Calomide  (cytosol_0)
   Note: PROTEIN_ASSOCIATION:(3B05.fsa_assembly.RAST.CDS.2135 or 3B05.fsa_assembly.RAST.CDS.3022)

985. 2 Phosphoglycolate phosphohydrolase
   H2O + 2 Phosphoglycolate → Phosphate + Glycolate  (cytosol_0)
   Note: PROTEIN_ASSOCIATION:(3B05.fsa_assembly.RAST.CDS.295 or 3B05.fsa_assembly.RAST.CDS.182 or 3B05.fsa_assembly.RAST.CDS.182 or 3B05.fsa_assembly.RAST.CDS.2286)

986. chitobiose N acetylglucosaminohydrolase
   H2O + Chitobiose → 2 N Acetyl D glucosamine  (cytosol_0)
   Note: PROTEIN_ASSOCIATION:3B05.fsa_assembly.RAST.CDS.2371

987. 5 6 Dihydrouracil amidohydrolase
   H2O + Hydrouracil → H plus + 3 Ureidopropanoate  (cytosol_0)
   Note: PROTEIN_ASSOCIATION:3B05.fsa_assembly.RAST.CDS.1345

988. 4a hydroxytetrahydrobiopterin hydro lyase
   4a Hydroxytetrahydrobiopterin ⇌ H2O + Dihydrobiopterin  (cytosol_0)
   Note: PROTEIN_ASSOCIATION:3B05.fsa_assembly.RAST.CDS.3241

989. alpha D Glucose 1 phosphate 1 6 phosphomutase
   Glucose 1 phosphate ⇌ D glucose 6 phosphate  (cytosol_0)
   Note: PROTEIN_ASSOCIATION:(3B05.fsa_assembly.RAST.CDS.1350 or 3B05.fsa_assembly.RAST.CDS.3410)

990. D glucose 6 phosphate NADP plus 1 oxidoreductase
   NADP + D glucose 6 phosphate → H plus + NADPH + 6 phospho D glucono 1 5 lactone  (cytosol_0)
   Note: PROTEIN_ASSOCIATION:3B05.fsa_assembly.RAST.CDS.1198